Nitrogen metabolism in an organism or community that the file does not name
Subsystem of SRR9206330.asm1 (Gibbons-Lab/2021_microbiome_course_data), a genome-scale metabolic model of an organism or community that the file does not name. It holds 12 reactions and 9 genes.
The model file names no subsystems; reactions are grouped by the subsystem or pathway that their identifiers have in BiGG, VMH, KEGG or MetaCyc, so a group may be only a fragment of its pathway.

reaction | equation | compartment | EC | gene rule | PMID
AGMDA: Agmatine deaminase | Agmatine + H2O -> N-Carbamoylputrescine + Ammonium | cytosol | 3.5.3.12 | k141_71_10 | -
CBPAH: N-carbamoylputrescine amidohydrolase | N-Carbamoylputrescine + 2 H2O + H+ -> Bicarbonate + Ammonium + Putrescine | cytosol | - | k141_71_12 | -
ALLTN: Allantoinase | Allantoin + H2O -> Allantoate + H+ | cytosol | 3.5.2.5 | k141_239_84 | -
GLYCL_2: Glycine cleavage system, cytosol | CO2 + 5,10-Methylenetetrahydrofolate + NADH + Ammonium -> Glycine + NAD+ + 5,6,7,8-Tetrahydrofolate | cytosol | 1.4.4.2, 1.8.1.4, 2.1.2.10 | k141_295_5 | -
H2CO3D: Carboxylic acid dissociation | CO2 + H2O <-> Carbonic acid | cytosol | - | k141_229_13 | -
NHFRBO: NADH:flavorubredoxin oxidoreductase | H+ + NADH + 2 Nitric oxide -> H2O + Nitrous oxide + NAD+ | cytosol | 1.7.1.14 | k141_75_105 | -
NTRIR2y: Nitrite Reductase (NADPH) | 5 H+ + 3 NADPH + Nitrite -> 2 H2O + 3 NADP+ + Ammonium | cytosol | 1.7.1.4 | k141_12_50 | -
NTRIRx: Nitrite reductase (NADH) | 4 H+ + 3 NADH + Nitrite -> H2O + 3 NAD+ + Ammonium hydroxide | cytosol | - | k141_12_50 | -
NTRIRy: Nitrite reductase (NADPH) | 4 H+ + 3 NADPH + Nitrite -> H2O + 3 NADP+ + Ammonium hydroxide | cytosol | 1.7.1.4 | k141_12_50 | -
UGLYCH: Ureidoglycolate hydrolase | H2O + 2 H+ + (-)-Ureidoglycolate -> CO2 + Glyoxylate + 2 Ammonium | cytosol | 3.5.1.116, 3.5.3.19 | - | -
GDH1: Glutamate dehydrogenase (NAD) | L-Glutamate + H2O + NAD+ <-> 2-Oxoglutarate + 2 H+ + NADH + Ammonia | cytosol | 1.4.1.2, 1.4.1.3, 1.4.1.4 | k141_94_59 | -
GLMS_syn: L-glutamate ferredoxin oxidoreductase | 2-Oxoglutarate + 2 Reduced ferredoxin + L-Glutamine + 2 H+ -> 2 Oxidized ferredoxin + 2 L-Glutamate | cytosol | 1.4.7.1 | k141_19_46 | -